Folate biosynthesis in Fructilactobacillus fructivorans
Subsystem of Lactobacillus fructivorans strain DSM 20350 (Tjmoutinho/Lactobacillus), a genome-scale metabolic model of Fructilactobacillus fructivorans. It holds 6 reactions and 2 genes.
The model file names no subsystems; reactions are grouped by the subsystem or pathway that their identifiers have in BiGG, VMH, KEGG or MetaCyc, so a group may be only a fragment of its pathway.

1. GTP 8,9-hydrolase, EC 3.5.4.16
   H2O + GTP → Formamidopyrimidine nucleoside triphosphate  (cytosol)
   Genes: 1614_._10_._peg_._715

2. formamidopyrimidine nucleoside triphosphate amidohydrolase, EC 3.5.4.16
   H2O + Formamidopyrimidine nucleoside triphosphate ⇌ Formate + H+ + 2,5-Diaminopyrimidine nucleoside triphosphate  (cytosol)
   Genes: 1614_._10_._peg_._715

3. 2,5-Diaminopyrimidine nucleoside triphosphate mutase, EC 3.5.4.16
   2,5-Diaminopyrimidine nucleoside triphosphate ⇌ 2,5-Diamino-6-(5'-triphosphoryl-3',4'-trihydroxy-2'-oxopentyl)- amino-4-oxopyrimidine  (cytosol)
   Genes: 1614_._10_._peg_._715

4. 2-Amino-4-hydroxy-6-(erythro-1,2,3-trihydroxypropyl) dihydropteridine triphosphate hydrolase, EC 3.5.4.16
   2,5-Diamino-6-(5'-triphosphoryl-3',4'-trihydroxy-2'-oxopentyl)- amino-4-oxopyrimidine → H2O + 7,8-Dihydroneopterin 3'-triphosphate  (cytosol)
   Genes: 1614_._10_._peg_._715

5. 7,8-dihydropteroate:L-glutamate ligase (ADP-forming), EC 6.3.2.12, 6.3.2.17
   ATP + L-Glutamate + Dihydropteroate → ADP + Phosphate + H+ + Dihydrofolate  (cytosol)
   Genes: 1614_._10_._peg_._268 and 1614_._10_._peg_._268

6. Tetrahydrofolate:L-glutamate gamma-ligase (ADP-forming), EC 6.3.2.17
   ATP + L-Glutamate + Tetrahydrofolate → ADP + Phosphate + H+ + THF-L-glutamate  (cytosol)
   Genes: 1614_._10_._peg_._268 and 1614_._10_._peg_._268

Genes: 1614_._10_._peg_._715, 1614_._10_._peg_._268